# Cardiolipin Biosynthesis CL(i-13:0/16:0/i-24:0/25:0) (SMP0235634)

Organism: Homo sapiens
Category: Metabolite Pathway / Metabolic

## Description
Cardiolipin (CL) is an important component of the inner mitochondrial membrane where it constitutes about 20% of the total lipid composition. It is essential for the optimal function of numerous enzymes that are involved in mitochondrial energy metabolism (Wikipedia). Cardiolipin biosynthesis occurs mainly in the mitochondria, but there also exists an alternative synthesis route for CDP-diacylglycerol that takes place in the endoplasmic reticulum. This second route may supplement this pathway. All membrane-localized enzymes are coloured dark green in the image. First, dihydroxyacetone phosphate (or glycerone phosphate) from glycolysis is used by the cytosolic enzyme glycerol-3-phosphate dehydrogenase [NAD(+)] to synthesize sn-glycerol 3-phosphate. Second, the mitochondrial outer membrane enzyme glycerol-3-phosphate acyltransferase esterifies an acyl-group to the sn-1 position of sn-glycerol 3-phosphate to form 1-acyl-sn-glycerol 3-phosphate (lysophosphatidic acid or LPA). Third, the enzyme 1-acyl-sn-glycerol-3-phosphate acyltransferase converts LPA into phosphatidic acid (PA or 1,2-diacyl-sn-glycerol 3-phosphate) by esterifying an acyl-group to the sn-2 position of the glycerol backbone. PA is then transferred to the inner mitochondrial membrane to continue cardiolipin synthesis. Fourth, magnesium-dependent phosphatidate cytidylyltransferase catalyzes the conversion of PA into CDP-diacylglycerol. Fifth, CDP-diacylglycerol--glycerol-3-phosphate 3-phosphatidyltransferase synthesizes phosphatidylglycerophosphate (PGP). Sixth, phosphatidylglycerophosphatase and protein-tyrosine phosphatase dephosphorylates PGP to form phosphatidylglycerol (PG). Last, cardiolipin synthase catalyzes the synthesis of cardiolipin by transferring a phosphatidyl group from a second CDP-diacylglycerol to PG. It requires a divalent metal cation cofactor.

## Proteins
Glycerol-3-phosphate dehydrogenase [NAD(+)], cytoplasmic (GPD1, P21695); 1-Acyl-sn-glycerol-3-phosphate acyltransferase epsilon (AGPAT5, Q9NUQ2); Phosphatidate cytidylyltransferase 2 (CDS2, O95674); CDP-diacylglycerol--glycerol-3-phosphate 3-phosphatidyltransferase, mitochondrial (PGS1, Q32NB8); Phosphatidylglycerophosphatase and protein-tyrosine phosphatase 1 (PTPMT1, Q8WUK0); Cardiolipin synthase (CRLS1, Q9UJA2); Glycerol-3-phosphate acyltransferase

## Genes in the diagram
GPAM

## Metabolites
Coenzyme A; Cytidine monophosphate; Cytidine triphosphate; Dihydroxyacetone phosphate; Glycerol 3-phosphate; Hydrogen Ion; Isotridecanoyl-CoA; LysoPA(i-13:0/0:0); NAD; NADH; PG(16:0/16:0); Phosphate; Pyrophosphate; Water

## Reactions among these elements
1. Dihydroxyacetone phosphate + NADH => Glycerol 3-phosphate + NAD; enzyme: Glycerol-3-phosphate dehydrogenase [NAD(+)], cytoplasmic (GPD1)
2. Isotridecanoyl-CoA + Glycerol 3-phosphate => Coenzyme A + LysoPA(i-13:0/0:0); enzyme: Glycerol-3-phosphate acyltransferase (GPAM)

## References
PMID 16678169, PMID 21173190, PMID 22409430, PMID 16460752, PMID 24549054, PMID 7772607, PMID 14702039, PMID 17974005